GCA_000024945.1 (dienerlab/2026_strain_course): 5-aminoimidazole ribonucleotide biosynthesis I
Organism: an organism or community that the file does not name
3 reactions and 3 genes.

- H2O + L-Glutamine + PRPP → PPi + H+ + L-Glutamate + 5-Phosphoribosylamine in the cytosol. 5-phosphoribosylamine:diphosphate phospho-alpha-D-ribosyltransferase (glutamate-amidating) (EC 2.4.2.14), encoded by CP001820_1_369.
- ATP + Glycine + 5-Phosphoribosylamine → Phosphate + H+ + ADP + GAR in the cytosol. 5-Phospho-D-ribosylamine:glycine ligase (ADP-forming) (EC 6.3.4.13), encoded by CP001820_1_373.
- ATP + 5'-Phosphoribosylformylglycinamidine → Phosphate + H+ + ADP + AIR in the cytosol. 2-(Formamido)-N1-(5-phosphoribosyl)acetamidine cyclo-ligase (ADP-forming) (EC 6.3.3.1), encoded by CP001820_1_370.